One subsystem of model_Cauris2020 (icakin/Candidas), a genome-scale metabolic model of an organism or community that the file does not name: 28 reactions and 13 genes.

1. 3-Methoxy-4-hydroxyphenylacetaldehyde + NADP+ + H2O <=> Homovanillate + NADPH + H+, EC 1.2.1.5
   C00001 + C05581_3-Methoxy-4-hydroxyphenylacetaldehyde + C00006_NADP+ <=> C00005_NADPH + C05582_Homovanillate + C00080_H+  (mitochondria)
   KEGG R04889

2. 4-Hydroxyphenylacetaldehyde + NADP+ + H2O <=> 4-Hydroxyphenylacetate + NADPH + H+, EC 1.2.1.5
   C00001 + C03765_4-Hydroxyphenylacetaldehyde + C00006_NADP+ <=> C00005_NADPH + C00642_4-Hydroxyphenylacetate + C00080_H+  (mitochondria)
   KEGG R02697

3. 3,4-Dihydroxyphenylacetaldehyde + NADP+ + H2O <=> 3,4-Dihydroxyphenylacetate + NADPH + H+, EC 1.2.1.5
   C00001 + C04043_3,4-Dihydroxyphenylacetaldehyde + C00006_NADP+ <=> C00005_NADPH + C01161_3,4-Dihydroxyphenylacetate + C00080_H+  (mitochondria)
   KEGG R03302

4. 3-Methoxy-4-hydroxyphenylglycolaldehyde + NADP+ + H2O <=> 3-Methoxy-4-hydroxymandelate + NADPH + H+, EC 1.2.1.5
   C00001 + C00006_NADP+ + C05583_3-Methoxy-4-hydroxyphenylglycolaldehyde <=> C00005_NADPH + C05584_3-Methoxy-4-hydroxymandelate + C00080_H+  (mitochondria)
   KEGG R04892

5. 3,4-Dihydroxymandelaldehyde + NADP+ + H2O <=> 3,4-Dihydroxymandelate + NADPH + H+, EC 1.2.1.5
   C05577_3,4-Dihydroxymandelaldehyde + C00001 + C00006_NADP+ <=> C00005_NADPH + C05580_3,4-Dihydroxymandelate + C00080_H+  (mitochondria)
   KEGG R04883

6. 3,4-Dihydroxymandelaldehyde + NAD+ + H2O <=> 3,4-Dihydroxymandelate + NADH + H+, EC 1.2.1.5
   C05577_3,4-Dihydroxymandelaldehyde + C00001 + C00003_NAD+ <=> C05580_3,4-Dihydroxymandelate + C00080_H+ + C00004_NADH  (mitochondria)
   KEGG R04882

7. 3,4-Dihydroxyphenylacetaldehyde + NAD+ + H2O <=> 3,4-Dihydroxyphenylacetate + NADH + H+, EC 1.2.1.5
   C00001 + C00003_NAD+ + C04043_3,4-Dihydroxyphenylacetaldehyde <=> C01161_3,4-Dihydroxyphenylacetate + C00080_H+ + C00004_NADH  (mitochondria)
   KEGG R03300

8. 3-Methoxy-4-hydroxyphenylglycolaldehyde + NAD+ + H2O <=> 3-Methoxy-4-hydroxymandelate + NADH + H+, EC 1.2.1.5
   C00001 + C00003_NAD+ + C05583_3-Methoxy-4-hydroxyphenylglycolaldehyde <=> C05584_3-Methoxy-4-hydroxymandelate + C00080_H+ + C00004_NADH  (mitochondria)
   KEGG R04891

9. 3-Methoxy-4-hydroxyphenylacetaldehyde + NAD+ + H2O <=> Homovanillate + NADH + H+, EC 1.2.1.5
   C00001 + C00003_NAD+ + C05581_3-Methoxy-4-hydroxyphenylacetaldehyde <=> C05582_Homovanillate + C00080_H+ + C00004_NADH  (mitochondria)
   KEGG R04888

10. S-Adenosyl-L-methionine + Dopamine <=> S-Adenosyl-L-homocysteine + 3-Methoxytyramine, EC 2.1.1.6
   C00019_S-Adenosyl-L-methionine + C03758_Dopamine <=> C05587_3-Methoxytyramine + C00021_S-Adenosyl-L-homocysteine  (cytoplasmic)
   Genes: XP_025341223.1
   KEGG R04301

11. S-Adenosyl-L-methionine + 3,4-Dihydroxymandelate <=> S-Adenosyl-L-homocysteine + 3-Methoxy-4-hydroxymandelate, EC 2.1.1.6
   C00019_S-Adenosyl-L-methionine + C05580_3,4-Dihydroxymandelate <=> C05584_3-Methoxy-4-hydroxymandelate + C00021_S-Adenosyl-L-homocysteine  (cytoplasmic)
   Genes: XP_025341223.1
   KEGG R04887

12. S-Adenosyl-L-methionine + 3,4-Dihydroxyphenylacetate <=> S-Adenosyl-L-homocysteine + Homovanillate, EC 2.1.1.6
   C01161_3,4-Dihydroxyphenylacetate + C00019_S-Adenosyl-L-methionine <=> C05582_Homovanillate + C00021_S-Adenosyl-L-homocysteine  (cytoplasmic)
   Genes: XP_025341223.1
   KEGG R03304

13. S-Adenosyl-L-methionine + L-Noradrenaline <=> S-Adenosyl-L-homocysteine + L-Normetanephrine, EC 2.1.1.6
   C00547_L-Noradrenaline + C00019_S-Adenosyl-L-methionine <=> C05589_L-Normetanephrine + C00021_S-Adenosyl-L-homocysteine  (cytoplasmic)
   Genes: XP_025341223.1
   KEGG R02534

14. S-Adenosyl-L-methionine + L-Adrenaline <=> S-Adenosyl-L-homocysteine + L-Metanephrine, EC 2.1.1.6
   C00788_L-Adrenaline + C00019_S-Adenosyl-L-methionine <=> C05588_L-Metanephrine + C00021_S-Adenosyl-L-homocysteine  (cytoplasmic)
   Genes: XP_025341223.1
   KEGG R02920

15. S-Adenosyl-L-methionine + 3,4-Dihydroxyphenylethyleneglycol <=> S-Adenosyl-L-homocysteine + 3-Methoxy-4-hydroxyphenylethyleneglycol, EC 2.1.1.6
   C05576_3,4-Dihydroxyphenylethyleneglycol + C00019_S-Adenosyl-L-methionine <=> C05594_3-Methoxy-4-hydroxyphenylethyleneglycol + C00021_S-Adenosyl-L-homocysteine  (cytoplasmic)
   Genes: XP_025341223.1
   KEGG R04881

16. Succinate semialdehyde + NADP+ + H2O => Succinate + NADPH + H+, EC 1.2.1.79, 1.2.1.16
   C00232_Succinate semialdehyde + C00006_NADP+ + C00001 => C00005_NADPH + C00042_Succinate + C00080_H+  (cytoplasmic)
   Genes: XP_025341251.1 or XP_025344650.1
   KEGG R00714

17. 3,4-Dihydroxyphenylacetaldehyde + NAD+ + H2O <=> 3,4-Dihydroxyphenylacetate + NADH + H+, EC 1.2.1.29
   C00003_NAD+ + C04043_3,4-Dihydroxyphenylacetaldehyde + C00001 <=> C00004_NADH + C01161_3,4-Dihydroxyphenylacetate + C00080_H+  (cytoplasmic)
   KEGG R03300

18. 3,4-Dihydroxyphenylethyleneglycol + NAD+ <=> 3,4-Dihydroxymandelaldehyde + NADH + H+, EC 1.1.1.1
   C05576_3,4-Dihydroxyphenylethyleneglycol + C00003_NAD+ <=> C05577_3,4-Dihydroxymandelaldehyde + C00004_NADH + C00080_H+  (cytoplasmic)
   Genes: XP_025340682.1 or XP_025340730.1 or XP_025341281.1 or XP_025341719.1
   KEGG R04880

19. 4-Hydroxyphenylacetaldehyde + NAD+ + H2O => 4-Hydroxyphenylacetate + NADH + H+, EC 1.2.1.5
   C00001 + C00003_NAD+ + C03765_4-Hydroxyphenylacetaldehyde => C00642_4-Hydroxyphenylacetate + C00080_H+ + C00004_NADH  (mitochondria)
   KEGG R02695

20. Tyramine + H2O + Oxygen => 4-Hydroxyphenylacetaldehyde + Ammonia + Hydrogen peroxide, EC 1.4.3.4, 1.4.9.2, 1.4.3.21
   C00007_Oxygen + C00483_Tyramine + C00001 => C00014_Ammonia + C00027_Hydrogen peroxide + C03765_4-Hydroxyphenylacetaldehyde  (cytoplasmic)
   Genes: XP_025340831.1 or XP_025341286.1
   KEGG R02382

21. Dopamine + H2O + Oxygen <=> 3,4-Dihydroxyphenylacetaldehyde + Ammonia + Hydrogen peroxide, EC 1.4.3.4, 1.4.9.2, 1.4.3.21
   C00007_Oxygen + C03758_Dopamine + C00001 <=> C00014_Ammonia + C00027_Hydrogen peroxide + C04043_3,4-Dihydroxyphenylacetaldehyde  (cytoplasmic)
   Genes: XP_025340831.1 or XP_025341286.1
   KEGG R04300

22. 4-Hydroxyphenylacetaldehyde + NAD+ + H2O => 4-Hydroxyphenylacetate + NADH + H+, EC 1.2.1.53, 1.2.1.29
   C00003_NAD+ + C03765_4-Hydroxyphenylacetaldehyde + C00001 => C00642_4-Hydroxyphenylacetate + C00004_NADH + C00080_H+  (cytoplasmic)
   KEGG R02695

23. Succinate semialdehyde + NAD+ + H2O => Succinate + NADH + H+, EC 1.2.1.24, 1.2.1.16
   C00232_Succinate semialdehyde + C00003_NAD+ + C00001 => C00004_NADH + C00042_Succinate + C00080_H+  (cytoplasmic)
   Genes: XP_025341251.1 or XP_025344650.1
   KEGG R00713

24. L-Dopachrome + 3,4-Dihydroxy-L-phenylalanine <=> 2-Carboxy-2,3-dihydro-5,6-dihydroxyindole + Dopaquinone
   C01693_L-Dopachrome + C00355_3,4-Dihydroxy-L-phenylalanine <=> C00822_Dopaquinone + C05604_2-Carboxy-2,3-dihydro-5,6-dihydroxyindole  (cytoplasmic)
   KEGG R03672

25. Dopaquinone <=> 2-Carboxy-2,3-dihydro-5,6-dihydroxyindole
   C00822_Dopaquinone <=> C05604_2-Carboxy-2,3-dihydro-5,6-dihydroxyindole  (cytoplasmic)
   KEGG R02962

26. L-Dopachrome <=> 5,6-Dihydroxyindole + CO2
   C01693_L-Dopachrome <=> C05578_5,6-Dihydroxyindole + C00011  (cytoplasmic)
   KEGG R03674

27. 3-(4-Hydroxyphenyl)pyruvate + Oxygen <=> Homogentisate + CO2, EC 1.13.11.27
   C01179_3-(4-Hydroxyphenyl)pyruvate + C00007_Oxygen <=> C00544_Homogentisate + C00011  (cytoplasmic)
   Genes: XP_025342817.1
   KEGG R02521

28. L-Tyrosine + 2-Oxoglutarate <=> 3-(4-Hydroxyphenyl)pyruvate + L-Glutamate, EC 2.6.1.57, 2.6.1.5, 2.6.1.1, 2.6.1.9
   C00082_L-Tyrosine + C00026_2-Oxoglutarate <=> C01179_3-(4-Hydroxyphenyl)pyruvate + C00025_L-Glutamate  (cytoplasmic)
   Genes: XP_025340372.1 or XP_025340654.1 or XP_025340820.1
   KEGG R00734

Subsystem: Tyrosine metabolism